Methane metabolism in Megamonas hypermegale ART12/1
Subsystem of 657316.3 (emmamglass/Bacterial_Pathogens_GENRE_Database), a genome-scale metabolic model of Megamonas hypermegale ART12/1. It holds 8 reactions and 18 genes.
The model file names no subsystems; reactions are grouped by the subsystem or pathway that their identifiers have in BiGG, VMH, KEGG or MetaCyc, so a group may be only a fragment of its pathway.
Identifiers like tfr:BR63_11975 are KEGG genes, often of other species, which seem to stand in for this genome's matching genes.

- Glyceraldehyde3-phosphate + Glycerone-phosphate ⇌ D-fructose-1,6-bisphosphate in the cytosol. Fructose-Bisphosphate Aldolase, Putative (EC 4.1.2.13), encoded by tfr:BR63_11975 or mfun:GXM21_03365 or mhg:MHY_06330.
- ATP + D-fructose-6-phosphate ⇌ ADP + H+ + D-fructose-1,6-bisphosphate in the cytosol. Phosphofructokinase (EC 2.7.1.11), encoded by mhg:MHY_24560 or mhg:MHY_05730 or mfun:GXM21_02415 or mhg:MHY_19630 or cale:FDN13_09785.
- H2O + D-fructose-1,6-bisphosphate ⇌ Phosphate + D-fructose-6-phosphate in the cytosol. Fructose-1,6-Bisphosphatase, Putative / D-Fructose-1,6-Bisphosphate 1-Phosphohydrolase, Putative / Fbpase, Putative (EC 3.1.3.11), encoded by mfun:GXM21_01245 or mhg:MHY_22240.
- Coenzyme F420 + H2 + H+ ⇌ Reduced coenzyme F420 in the cytosol. Hydrogen:Coenzyme F420 Oxidoreductase (EC 1.12.98.1), encoded by rci:RCIA172.
- H4MPT + L-Serine ⇌ 5,10-Methylenetetrahydromethanopterin + H2O + Glycine in the cytosol. 5,10-methylenetetrahydromethanopterin:glycine hydroxymethyltransferase (EC 2.1.2.-, 2.1.2.1), encoded by mfun:GXM21_04995 or mfun:GXM21_00810 or mfun:GXM21_09645 or mhg:MHY_07050.
- 7,8-didemethyl-8-hydroxy-5-deazariboflavin + lactyl-(2)-diphospho-(5')-guanosine → 10-[(2S,3S,4R)-5-{[(1S)-1-carboxylatoethyl phosphonato]oxy}-2,3,4-trihydroxypentyl]-8-hydroxy- 2,4-dioxo-2H,3H,4H,10H-pyrimido[4,5-b]quinolin-3-ide + H+ + GMP in the cytosol. (2S)-Lactyl-2-Diphospho-5'-Guanosine:7,8-Didemethyl-8-Hydroxy-5-Deazariboflavin Lactylphosphotransferase (EC 2.7.8.28), encoded by mmil:sm9_1937.
- Methanamine + L-Glutamate ⇌ N-Methyl-L-glutamate + NH3 in the cytosol. Methylamine:L-glutamate N-methyltransferase (EC 2.1.1.21), encoded by metz:METMT2_0655.
- NADP + Formate → NADPH + CO2 in the cytosol. Formate dehydrogenase (NADP+) (EC 1.17.1.10, 1.2.1.43), encoded by dca:Desca_2053.